Path2Models BMID000000141013: Toluene degradation
Organism: Yersinia pestis bv. Antiqua (strain Antiqua)
5 reactions and 4 genes.
The model assigns no subsystems; reactions are grouped by the KEGG pathway of their KEGG reaction, so a group may be only a fragment of its pathway. Arrows are two-way because the pipeline did not curate directions.

reaction | equation | compartment | EC | gene rule | PMID
MNXR58015_i: dienelactone hydrolase | H2O + 3-Chloro-2-methyldienelactone <-> H(+) + 3-chloro-2-methyl-maleylacetate | intracellular | 3.1.1.45 | YPA_0237 | -
MNXR10797_i: dienelactone hydrolase | H2O + 2-chloro-5-methyl-dienelactone <-> H(+) + 2-chloro-5-methyl-maleylacetate | intracellular | 3.1.1.-, 3.1.1.45 | YPA_0237 | -
MNXR15357_i: Toluene,NADPH:oxogen oxidoreductase (3-hydroxylating) | H2O + 3-phenylphenol + NADP(+) <-> H(+) + dioxygen + NADPH + toluene | intracellular | 1.14.13.- | YPA_0599 | -
MNXR7592_i: toluene,NADH:oxygen oxidoreductase (1,2-hydroxylating) | H(+) + NADH(2-) + dioxygen + toluene <-> toluene-cis-1,2-dihydrodiol + NAD(+) | intracellular | 1.14.12.11 | YPA_0338 | -
MNXR16220_i: R05599 | H2O + (E)-2-benzylidenesuccinyl-CoA(5-) <-> 2-carboxymethyl-3-hydroxyphenylpropionyl-CoA | intracellular | 4.2.1.- | MetaCyc_GHZU_785_MONOMER | -

Genes: YPA_0338, YPA_0237, YPA_0599, MetaCyc_GHZU_785_MONOMER